D-Glutamine and D-glutamate metabolism in Liquorilactobacillus nagelii DSM 13675
Subsystem of Lactobacillus nagelii DSM 13675 (Tjmoutinho/Lactobacillus), a genome-scale metabolic model of Liquorilactobacillus nagelii DSM 13675. It holds 3 reactions and 3 genes.
The model file names no subsystems; reactions are grouped by the subsystem or pathway that their identifiers have in BiGG, VMH, KEGG or MetaCyc, so a group may be only a fragment of its pathway.

reaction | equation | compartment | EC | gene rule | PMID
rxn00193_c: glutamate racemase | L-Glutamate ⇌ D-Glutamate | cytosol | 5.1.1.3 | 1122150_._3_._peg_._1035 or 1122150_._3_._peg_._1335 | -
rxn02008_c: UDP-N-acetylmuramoyl-L-alanine:D-glutamate ligase(ADP-forming) | ATP + D-Glutamate + UDP-N-acetylmuramoyl-L-alanine → ADP + Phosphate + H+ + UDP-N-acetylmuramoyl-L-alanyl-D-glutamate | cytosol | 6.3.2.9 | 1122150_._3_._peg_._276 | -
rxn02286_c: UDP-N-acetylmuramate:L-alanine ligase (ADP-forming) | ATP + L-Alanine + UDP-MurNAc → ADP + Phosphate + H+ + UDP-N-acetylmuramoyl-L-alanine | cytosol | 6.3.2.8 | - | -